tRNA charging in an organism or community that the file does not name
Subsystem of TRUNC_050 (petemeng/metagenomics-best-practices), a genome-scale metabolic model of an organism or community that the file does not name. It holds 12 reactions and 12 genes.

1. L-Tyrosine:tRNA(Tyr) ligase (AMP-forming) (rxn06280_c0), EC 6.1.1.1
   ATP + L-Tyrosine + tRNA(Tyr) <=> H+ + AMP + PPi + L-Tyrosyl-tRNA(Tyr)  (cytosol)
   Genes: TRUNC_050__k141_50134_92

2. L-Arginine:tRNA(Arg) ligase (AMP-forming) (rxn06432_c0), EC 6.1.1.19
   ATP + L-Arginine + tRNA(Arg) <=> H+ + AMP + PPi + L-Arginyl-tRNA  (cytosol)
   Genes: TRUNC_050__k141_31077_34

3. L-Cysteine:tRNA(Cys) ligase (AMP-forming) (rxn06435_c0), EC 6.1.1.16
   ATP + L-Cysteine + tRNA(Cys) <=> H+ + AMP + PPi + L-Cysteinyl-tRNA(Cys)  (cytosol)
   Genes: TRUNC_050__k141_20443_81

4. L-Histidine:tRNA(His) ligase (AMP-forming) (rxn06439_c0), EC 6.1.1.21
   ATP + L-Histidine + tRNA(His) <=> H+ + AMP + PPi + L-Histidyl-tRNA(His)  (cytosol)
   Genes: TRUNC_050__k141_26498_5

5. L-Isoleucine:tRNA(Ile) ligase (AMP-forming) (rxn06440_c0), EC 6.1.1.5
   ATP + L-Isoleucine + tRNA(Ile) => H+ + AMP + PPi + L-Isoleucyl-tRNA(Ile)  (cytosol)
   Genes: TRUNC_050__k141_40894_29

6. L-Leucine:tRNA(Leu) ligase (AMP-forming) (rxn06441_c0), EC 6.1.1.4
   ATP + L-Leucine + tRNA(Leu) <=> H+ + AMP + PPi + L-Leucyl-tRNA  (cytosol)
   Genes: TRUNC_050__k141_40894_39

7. L-Methionine:tRNAMet ligase (AMP-forming) (rxn06443_c0), EC 6.1.1.10
   ATP + L-Methionine + tRNA(Met) <=> H+ + AMP + PPi + L-Methionyl-tRNA  (cytosol)
   Genes: TRUNC_050__k141_21507_85

8. L-Phenylalanine:tRNA(Ala) ligase (AMP-forming) (rxn06444_c0), EC 6.1.1.20
   ATP + L-Phenylalanine + tRNA(Phe) <=> H+ + AMP + PPi + L-Phenylalanyl-tRNA(Phe)  (cytosol)
   Genes: TRUNC_050__k141_22184_8 and TRUNC_050__k141_22184_9

9. L-Proline:tRNA(Pro) ligase (AMP-forming) (rxn06445_c0), EC 6.1.1.15
   ATP + L-Proline + tRNA(Pro) <=> 2 H+ + AMP + PPi + L-Prolyl-tRNA(Pro)  (cytosol)
   Genes: TRUNC_050__k141_10972_28

10. L-Threonine:tRNA(Thr) ligase (AMP-forming) (rxn06447_c0), EC 6.1.1.3
   ATP + L-Threonine + tRNA(Thr) <=> 2 H+ + AMP + PPi + L-Threonyl-tRNA(Thr)  (cytosol)
   Genes: TRUNC_050__k141_22184_13

11. L-Tryptophan -tRNA(Trp) ligase (AMP-forming) (rxn06448_c0), EC 6.1.1.2
   ATP + L-Tryptophan + tRNA(Trp) => H+ + AMP + PPi + L-Tryptophanyl-tRNA(Trp)  (cytosol)
   Genes: TRUNC_050__k141_38121_13

12. L-Valine:tRNAVal ligase (AMP-forming) (rxn06449_c0), EC 6.1.1.9
   ATP + L-Valine + tRNA(Val) <=> H+ + AMP + PPi + L-Valyl-tRNA(Val)  (cytosol)
   Genes: TRUNC_050__k141_40894_29